Pathway: Metabolic pathways - Methylobacterium durans (part 2 of 7)
KEGG pathway mets01100
Organism: Methylobacterium durans (Prokaryotes > Bacteria > Alphaproteobacteria > Methylobacterium)
Projected from a reference pathway through KEGG orthologs, so not all of it need apply to this organism.

UDP-MurNAc biosynthesis, Fru-6P => UDP-MurNAc (module M00995, complete in this genome)
Step 6: UDP-N-acetyl-3-(1-carboxyvinyl)-D-glucosamine <=> UDP-N-acetylmuramate. UDP-N-acetylmuramate + NAD+ <=> UDP-N-acetyl-3-(1-carboxyvinyl)-D-glucosamine + NADH + H+ (R03191, EC 1.3.1.98). Catalysed by UDP-N-acetylmuramate dehydrogenase: DK389_13365. Alternatively: UDP-N-acetylmuramate + NADP+ <=> UDP-N-acetyl-3-(1-carboxyvinyl)-D-glucosamine + NADPH + H+ (R03192, EC 1.3.1.98). Catalysed by UDP-N-acetylmuramate dehydrogenase: DK389_13365.

Ornithine biosynthesis, glutamate => ornithine (module M00028, complete in this genome)
Step 1: L-Glutamate <=> N-Acetyl-L-glutamate. Acetyl-CoA + L-Glutamate <=> CoA + N-Acetyl-L-glutamate (R00259, EC 2.3.1.1). Catalysed by glutamate N-acetyltransferase / amino-acid N-acetyltransferase: DK389_12115.
Step 2: N-Acetyl-L-glutamate <=> N-Acetyl-L-glutamate 5-phosphate. ATP + N-Acetyl-L-glutamate <=> ADP + N-Acetyl-L-glutamate 5-phosphate (R02649, EC 2.7.2.8). Catalysed by acetylglutamate kinase: argB (DK389_18420).
Step 3: N-Acetyl-L-glutamate 5-phosphate <=> N-Acetyl-L-glutamate 5-semialdehyde. N-Acetyl-L-glutamate 5-semialdehyde + Orthophosphate + NADP+ <=> N-Acetyl-L-glutamate 5-phosphate + NADPH + H+ (R03443, EC 1.2.1.38). Catalysed by N-acetyl-gamma-glutamyl-phosphate reductase: argC (DK389_19510).
Step 4: N-Acetyl-L-glutamate 5-semialdehyde <=> N-Acetylornithine. N-Acetylornithine + 2-Oxoglutarate <=> N-Acetyl-L-glutamate 5-semialdehyde + L-Glutamate (R02283, EC 2.6.1.11). Catalysed by acetylornithine/N-succinyldiaminopimelate aminotransferase: DK389_29840.
Step 5: N-Acetylornithine <=> L-Ornithine. N-Acetylornithine + H2O <=> Acetate + L-Ornithine (R00669, EC 3.5.1.16). Catalysed by acetylornithine deacetylase: argE (DK389_29815). Alternatively: N-Acetylornithine + L-Glutamate <=> L-Ornithine + N-Acetyl-L-glutamate (R02282, EC 2.3.1.35). Catalysed by glutamate N-acetyltransferase / amino-acid N-acetyltransferase: DK389_12115.

Threonine biosynthesis, aspartate => homoserine => threonine (module M00018, complete in this genome)
Step 1: L-Aspartate <=> 4-Phospho-L-aspartate. Reaction R00480 (DK389_17280), as in step 1 of module M00016.
Step 2: 4-Phospho-L-aspartate <=> L-Aspartate 4-semialdehyde. Reaction R02291 (DK389_00930), as in step 2 of module M00016.
Step 3: L-Aspartate 4-semialdehyde <=> L-Homoserine. L-Homoserine + NAD+ <=> L-Aspartate 4-semialdehyde + NADH + H+ (R01773, EC 1.1.1.3). Catalysed by homoserine dehydrogenase: DK389_19900. Alternatively: L-Homoserine + NADP+ <=> L-Aspartate 4-semialdehyde + NADPH + H+ (R01775, EC 1.1.1.3). Catalysed by homoserine dehydrogenase: DK389_19900.
Step 4: L-Homoserine <=> O-Phospho-L-homoserine. ATP + L-Homoserine <=> ADP + O-Phospho-L-homoserine (R01771, EC 2.7.1.39). Catalysed by homoserine kinase type II: thrB (DK389_07125).
Step 5: O-Phospho-L-homoserine <=> L-Threonine. O-Phospho-L-homoserine + H2O <=> L-Threonine + Orthophosphate (R01466, EC 4.2.3.1). Catalysed by threonine synthase: DK389_00270.

Lycopene biosynthesis, geranylgeranyl-PP => lycopene (module M00097, complete in this genome)
Step 1: Geranylgeranyl diphosphate <=> Prephytoene diphosphate. 2 Geranylgeranyl diphosphate <=> Diphosphate + Prephytoene diphosphate (R02065, EC 2.5.1.32). Catalysed by 15-cis-phytoene synthase: DK389_00985, DK389_29280.
Step 2: Prephytoene diphosphate <=> 15-cis-Phytoene. Prephytoene diphosphate <=> Diphosphate + 15-cis-Phytoene (R04218, EC 2.5.1.32). Catalysed by 15-cis-phytoene synthase: DK389_00985, DK389_29280.
Step 3: 15-cis-Phytoene <=> 15,9'-dicis-Phytofluene. Reaction R09653. No gene is listed for this step.
Step 4: 15,9'-dicis-Phytofluene <=> 9,15,9'-tricis-zeta-Carotene. Reaction R09654. No gene is listed for this step.
Step 5: 9,15,9'-tricis-zeta-Carotene <=> 9,9'-dicis-zeta-Carotene. Reaction R09655. No gene is listed for this step.
Step 6: 9,9'-dicis-zeta-Carotene <=> 7,9,9'-tricis-Neurosporene. Reaction R09656. No gene is listed for this step.
Step 7: 7,9,9'-tricis-Neurosporene <=> 7,9,7',9'-tetracis-Lycopene. Reaction R09658. No gene is listed for this step.
Step 8: 7,9,7',9'-tetracis-Lycopene <=> Lycopene. Reaction R07512. No gene is listed for this step.
Step 9: From the product of step 2: 15-cis-Phytoene <=> all-trans-Phytofluene. 15-cis-Phytoene + Acceptor <=> all-trans-Phytofluene + Reduced acceptor (R09692, EC 1.3.99.28, 1.3.99.29, 1.3.99.31). Catalysed by phytoene desaturase: DK389_00990.
Step 10: all-trans-Phytofluene <=> all-trans-zeta-Carotene. all-trans-Phytofluene + Acceptor <=> all-trans-zeta-Carotene + Reduced acceptor (R04787, EC 1.3.99.28, 1.3.99.29, 1.3.99.31). Catalysed by phytoene desaturase: DK389_00990.
Step 11: all-trans-zeta-Carotene <=> all-trans-Neurosporene. all-trans-zeta-Carotene + Reduced acceptor + Oxygen <=> all-trans-Neurosporene + 2 H2O + Acceptor (R04798, EC 1.3.99.26, 1.3.99.28, 1.3.99.31). Catalysed by phytoene desaturase: DK389_00990.
Step 12: all-trans-Neurosporene <=> Lycopene. all-trans-Neurosporene + Reduced acceptor + Oxygen <=> Lycopene + Acceptor + 2 H2O (R04800, EC 1.3.99.26, 1.3.99.31). Catalysed by phytoene desaturase: DK389_00990.

Adenine ribonucleotide degradation, AMP => Urate (module M00958, complete in this genome)
Step 1: AMP <=> IMP. Reaction R00181. No gene is listed for this step.
Step 2: IMP <=> Inosine. IMP + H2O <=> Inosine + Orthophosphate (R01126, EC 3.1.3.5). Catalysed by 5'-nucleotidase / UDP-sugar diphosphatase: DK389_10855.
Step 3: From the substrate of step 1: AMP <=> Adenosine. AMP + H2O <=> Adenosine + Orthophosphate (R00183, EC 3.1.3.5). Catalysed by 5'-nucleotidase / UDP-sugar diphosphatase: DK389_10855.
Step 4: Adenosine <=> Inosine. Adenosine + H2O <=> Inosine + Ammonia (R01560, EC 3.5.4.4). Catalysed by purine-nucleoside/S-methyl-5'-thioadenosine phosphorylase / adenosine deaminase: pgeF (DK389_31515).
Step 5: Inosine <=> Hypoxanthine. Inosine + Orthophosphate <=> Hypoxanthine + alpha-D-Ribose 1-phosphate (R01863, EC 2.4.2.1). Catalysed by purine-nucleoside/S-methyl-5'-thioadenosine phosphorylase / adenosine deaminase: pgeF.
Step 6: Hypoxanthine <=> Xanthine. Hypoxanthine + NAD+ + H2O <=> Xanthine + NADH + H+ (R01768, EC 1.17.1.4). Catalysed by xanthine dehydrogenase YagR molybdenum-binding subunit: DK389_01925, DK389_24445, DK389_26535; xanthine dehydrogenase YagS FAD-binding subunit: DK389_01920, DK389_10470, DK389_26540; xanthine dehydrogenase YagT iron-sulfur-binding subunit: DK389_10465, DK389_26545.
Step 7: Xanthine <=> Urate. Xanthine + NAD+ + H2O <=> Urate + NADH + H+ (R02103, EC 1.17.1.4). Catalysed by xanthine dehydrogenase YagR molybdenum-binding subunit: DK389_01925, DK389_24445, DK389_26535; xanthine dehydrogenase YagS FAD-binding subunit: DK389_01920, DK389_10470, DK389_26540; xanthine dehydrogenase YagT iron-sulfur-binding subunit: DK389_10465, DK389_26545.

Spirilloxanthin biosynthesis, bacteria, lycopene => spirilloxanthin (module M01039, complete in this genome)
Step 1: Lycopene <=> 1-Hydroxy-1,2-dihydrolycopene. Lycopene + H2O <=> 1-Hydroxy-1,2-dihydrolycopene (R07519, EC 4.2.1.131). Catalysed by carotenoid 1,2-hydratase: DK389_31460.
Step 2: 1-Hydroxy-1,2-dihydrolycopene <=> 3,4-Dehydrorhodopin. 1-Hydroxy-1,2-dihydrolycopene + Acceptor <=> 3,4-Dehydrorhodopin + Reduced acceptor (R07520, EC 1.3.99.27). Catalysed by 1-hydroxycarotenoid 3,4-desaturase: DK389_31455.
Step 3: 3,4-Dehydrorhodopin <=> Anhydrorhodovibrin. 3,4-Dehydrorhodopin + S-Adenosyl-L-methionine <=> Anhydrorhodovibrin + S-Adenosyl-L-homocysteine (R07521, EC 2.1.1.210). Catalysed by demethylspheroidene O-methyltransferase: DK389_31445.
Step 4: Anhydrorhodovibrin <=> Rhodovibrin. Anhydrorhodovibrin + H2O <=> Rhodovibrin (R07522, EC 4.2.1.131). Catalysed by carotenoid 1,2-hydratase: DK389_31460.
Step 5: Rhodovibrin <=> Hydroxyspirilloxanthin (R07523, EC 1.3.99.27). Catalysed by 1-hydroxycarotenoid 3,4-desaturase: DK389_31455.
Step 6: Hydroxyspirilloxanthin <=> Spirilloxanthin. Hydroxyspirilloxanthin + S-Adenosyl-L-methionine <=> Spirilloxanthin + S-Adenosyl-L-homocysteine (R07524, EC 2.1.1.210). Catalysed by demethylspheroidene O-methyltransferase: DK389_31445.

Guanine ribonucleotide biosynthesis, IMP => GDP,GTP (module M00050, complete in this genome)
Step 1: IMP <=> Xanthosine 5'-phosphate. IMP + NAD+ + H2O <=> Xanthosine 5'-phosphate + NADH + H+ (R01130, EC 1.1.1.205). Catalysed by IMP dehydrogenase: DK389_04365.
Step 2: Xanthosine 5'-phosphate <=> GMP. ATP + Xanthosine 5'-phosphate + Ammonia <=> AMP + Diphosphate + GMP (R01230, EC 6.3.5.2). Catalysed by GMP synthase (glutamine-hydrolysing): DK389_18035, DK389_26690. Alternatively: ATP + Xanthosine 5'-phosphate + L-Glutamine + H2O <=> AMP + Diphosphate + GMP + L-Glutamate (R01231, EC 6.3.5.2). Catalysed by GMP synthase (glutamine-hydrolysing): DK389_18035, DK389_26690.
Step 3: GMP <=> GDP. ATP + GMP <=> ADP + GDP (R00332, EC 2.7.4.8). Catalysed by guanylate kinase: DK389_01140.
Step 4: GDP <=> GTP. ATP + GDP <=> ADP + GTP (R00330, EC 2.7.4.6). Catalysed by nucleoside-diphosphate kinase: DK389_20435.

Pyrimidine ribonucleotide biosynthesis, UMP => UDP/UTP,CDP/CTP (module M00052, complete in this genome)
Step 1: UMP <=> UDP. ATP + UMP <=> ADP + UDP (R00158, EC 2.7.4.22). Catalysed by uridylate kinase: DK389_16650.
Step 2: UDP <=> UTP. ATP + UDP <=> ADP + UTP (R00156, EC 2.7.4.6). Catalysed by nucleoside-diphosphate kinase: DK389_20435.
Step 3: UTP <=> CTP. ATP + UTP + Ammonia <=> ADP + Orthophosphate + CTP (R00571, EC 6.3.4.2). Catalysed by CTP synthase: DK389_16795. Alternatively: ATP + UTP + L-Glutamine + H2O <=> ADP + Orthophosphate + CTP + L-Glutamate (R00573, EC 6.3.4.2). Catalysed by CTP synthase: DK389_16795.
Step 4: CTP <=> CDP. ATP + CDP <=> ADP + CTP (R00570, EC 2.7.4.6). Catalysed by nucleoside-diphosphate kinase: DK389_20435.

Molybdenum cofactor biosynthesis, GTP => molybdenum cofactor (module M00880, complete in this genome)
Step 1: GTP <=> (8S)-3',8-Cyclo-7,8-dihydroguanosine 5'-triphosphate. GTP + S-Adenosyl-L-methionine + Reduced acceptor <=> (8S)-3',8-Cyclo-7,8-dihydroguanosine 5'-triphosphate + 5'-Deoxyadenosine + L-Methionine + Acceptor (R09394, EC 4.1.99.22). Catalysed by GTP 3',8-cyclase: DK389_01875.
Step 2: (8S)-3',8-Cyclo-7,8-dihydroguanosine 5'-triphosphate <=> Precursor Z. (8S)-3',8-Cyclo-7,8-dihydroguanosine 5'-triphosphate + H2O <=> Precursor Z + Diphosphate (R11372, EC 4.6.1.17). Catalysed by cyclic pyranopterin monophosphate synthase: moaC (DK389_16750).
Step 3: Precursor Z <=> Molybdopterin. Precursor Z + 2 Thiocarboxy-[sulfur-carrier protein] <=> Molybdopterin + 2 Sulfur-carrier protein (R09395, EC 2.8.1.12). Catalysed by molybdopterin synthase catalytic subunit: DK389_11660.
Step 4: Molybdopterin <=> Adenylated molybdopterin. ATP + Molybdopterin <=> Diphosphate + Adenylated molybdopterin (R09726, EC 2.7.7.75). Catalysed by molybdopterin adenylyltransferase: moaB (DK389_15295).
Step 5: Adenylated molybdopterin <=> Molybdoenzyme molybdenum cofactor. Adenylated molybdopterin + Molybdate <=> Molybdoenzyme molybdenum cofactor + AMP + H2O (R09735, EC 2.10.1.1). Catalysed by molybdopterin molybdotransferase: DK389_16745, DK389_17805, DK389_17815, DK389_17820.

C1-unit interconversion, prokaryotes (module M00140, complete in this genome)
Step 1: Tetrahydrofolate <=> 5,10-Methylenetetrahydrofolate. 5,10-Methylenetetrahydrofolate + Glycine + H2O <=> Tetrahydrofolate + L-Serine (R00945, EC 2.1.2.1). Catalysed by glycine hydroxymethyltransferase: glyA (DK389_04230).
Step 2: 5,10-Methylenetetrahydrofolate <=> 5,10-Methenyltetrahydrofolate. 5,10-Methylenetetrahydrofolate + NADP+ <=> 5,10-Methenyltetrahydrofolate + NADPH (R01220, EC 1.5.1.5). Catalysed by methylenetetrahydrofolate/methylenetetrahydromethanopterin dehydrogenase (NADP+): DK389_15335.
Step 3: 5,10-Methenyltetrahydrofolate <=> 10-Formyltetrahydrofolate. 5,10-Methenyltetrahydrofolate + H2O <=> 10-Formyltetrahydrofolate + H+ (R01655, EC 3.5.4.9). Catalysed by methenyltetrahydrofolate cyclohydrolase: DK389_15340.
Step 4: 10-Formyltetrahydrofolate <=> Tetrahydrofolate. Tetrahydrofolate + Formate + ATP <=> ADP + Orthophosphate + 10-Formyltetrahydrofolate (R00943, EC 6.3.4.3). Catalysed by formate--tetrahydrofolate ligase: DK389_11530.

Entner-Doudoroff pathway, glucose-6P => glyceraldehyde-3P + pyruvate (module M00008, complete in this genome)
Step 1: beta-D-Glucose 6-phosphate <=> D-Glucono-1,5-lactone 6-phosphate. Reaction R02736 (zwf), as in step 1 of module M00004.
Step 2: D-Glucono-1,5-lactone 6-phosphate <=> 6-Phospho-D-gluconate. Reaction R02035 (pgl), as in step 2 of module M00004.
Step 3: 6-Phospho-D-gluconate <=> 2-Dehydro-3-deoxy-6-phospho-D-gluconate. 6-Phospho-D-gluconate <=> 2-Dehydro-3-deoxy-6-phospho-D-gluconate + H2O (R02036, EC 4.2.1.12). Catalysed by phosphogluconate dehydratase: DK389_17660.
Step 4: 2-Dehydro-3-deoxy-6-phospho-D-gluconate <=> D-Glyceraldehyde 3-phosphate + Pyruvate (R05605, EC 4.1.2.14). Catalysed by 2-dehydro-3-deoxyphosphogluconate aldolase / (4S)-4-hydroxy-2-oxoglutarate aldolase: DK389_17665.

Assimilatory sulfate reduction, sulfate => H2S (module M00176, complete in this genome)
Step 1: Sulfate <=> Adenylyl sulfate. ATP + Sulfate <=> Diphosphate + Adenylyl sulfate (R00529, EC 2.7.7.4). Catalysed by sulfate adenylyltransferase subunit 1: DK389_15160; sulfate adenylyltransferase subunit 2: DK389_15155.
Step 2: Adenylyl sulfate <=> 3'-Phosphoadenylyl sulfate. ATP + Adenylyl sulfate <=> ADP + 3'-Phosphoadenylyl sulfate (R00509, EC 2.7.1.25). Catalysed by adenylylsulfate kinase: cysC (DK389_27150).
Step 3: 3'-Phosphoadenylyl sulfate <=> Sulfite. Thioredoxin + 3'-Phosphoadenylyl sulfate <=> Thioredoxin disulfide + Sulfite + Adenosine 3',5'-bisphosphate (R02021, EC 1.8.4.8). Catalysed by phosphoadenosine phosphosulfate reductase: DK389_15150.
Step 4: Sulfite <=> Hydrogen sulfide. Hydrogen sulfide + 3 NADP+ + 3 H2O <=> Sulfite + 3 NADPH + 3 H+ (R00858, EC 1.8.1.2). Catalysed by sulfite reductase (NADPH) flavoprotein alpha-component: DK389_29710; sulfite reductase (NADPH) hemoprotein beta-component: DK389_15135.

Glycine cleavage system (module M00621, complete in this genome)
Step 1: Glycine + Lipoylprotein <=> [Protein]-S8-aminomethyldihydrolipoyllysine + CO2 (R03425, EC 1.4.4.2). Catalysed by glycine cleavage system P protein (glycine dehydrogenase): gcvP (DK389_31080).
Step 2: [Protein]-S8-aminomethyldihydrolipoyllysine + Tetrahydrofolate <=> Dihydrolipoylprotein + 5,10-Methylenetetrahydrofolate + Ammonia (R04125, EC 2.1.2.10). Catalysed by glycine cleavage system T protein (aminomethyltransferase): DK389_27525, DK389_31090.
Step 3: Dihydrolipoylprotein <=> Lipoylprotein. Dihydrolipoylprotein + NAD+ <=> Lipoylprotein + NADH + H+ (R03815, EC 1.8.1.4). Catalysed by dihydrolipoyl dehydrogenase: DK389_01125, DK389_12430, lpdA (DK389_26210).
Step 4: From the substrate of step 2: Glycine + Tetrahydrofolate <=> Ammonia + 5,10-Methylenetetrahydrofolate. Glycine + Tetrahydrofolate + NAD+ <=> 5,10-Methylenetetrahydrofolate + Ammonia + CO2 + NADH + H+ (R01221, EC 1.4.1.27). Catalysed by glycine cleavage system P protein (glycine dehydrogenase): gcvP; dihydrolipoyl dehydrogenase: DK389_01125, DK389_12430, lpdA; glycine cleavage system T protein (aminomethyltransferase): DK389_27525, DK389_31090; glycine cleavage system H protein: gcvH (DK389_31085).

Assimilatory nitrate reduction, nitrate => ammonia (module M00531, complete in this genome)
Step 1: Nitrate <=> Nitrite. Nitrite + Acceptor + H2O <=> Nitrate + Reduced acceptor (R00798, EC 1.7.99.-). Catalysed by assimilatory nitrate reductase catalytic subunit: DK389_29705; nitrate reductase (cytochrome), electron transfer subunit: DK389_02280.
Step 2: Nitrite <=> Ammonia. Ammonia + 2 H2O + 6 Oxidized ferredoxin <=> Nitrite + 6 Reduced ferredoxin + 6 H+ (R00790, EC 1.7.7.1). Catalysed by ferredoxin-nitrite reductase: nirA (DK389_29715). Alternatively: Ammonia + 3 NAD+ + 2 H2O <=> Nitrite + 3 NADH + 3 H+ (R00787, EC 1.7.1.4). Catalysed by nitrite reductase [NAD(P)H] large subunit: DK389_29720. Alternatively: Ammonia + 3 NADP+ + 2 H2O <=> Nitrite + 3 NADPH + 3 H+ (R00789, EC 1.7.1.4). Catalysed by nitrite reductase [NAD(P)H] large subunit: DK389_29720.

Leucine biosynthesis, 2-oxoisovalerate => 2-oxoisocaproate (module M00432, complete in this genome)
Step 1: 3-Methyl-2-oxobutanoic acid + Acetyl-CoA <=> alpha-Isopropylmalate. alpha-Isopropylmalate + CoA <=> Acetyl-CoA + 3-Methyl-2-oxobutanoic acid + H2O (R01213, EC 2.3.3.13). Catalysed by 2-isopropylmalate synthase: DK389_09320.
Step 2: alpha-Isopropylmalate => (2R,3S)-3-Isopropylmalate. alpha-Isopropylmalate <=> 2-Isopropylmaleate + H2O (R03968, EC 4.2.1.33). Catalysed by 3-isopropylmalate/(R)-2-methylmalate dehydratase large subunit: leuC (DK389_23385); 3-isopropylmalate/(R)-2-methylmalate dehydratase small subunit: leuD (DK389_18830), leuD (DK389_23390). Then: (2R,3S)-3-Isopropylmalate <=> 2-Isopropylmaleate + H2O (R04001, EC 4.2.1.33). Catalysed by 3-isopropylmalate/(R)-2-methylmalate dehydratase large subunit: leuC; 3-isopropylmalate/(R)-2-methylmalate dehydratase small subunit: leuD.
Step 3: (2R,3S)-3-Isopropylmalate <=> 4-Methyl-2-oxopentanoate. (2R,3S)-3-Isopropylmalate + NAD+ <=> (2S)-2-Isopropyl-3-oxosuccinate + NADH + H+ (R04426, EC 1.1.1.85). Catalysed by 3-isopropylmalate dehydrogenase: leuB (DK389_00915). Then: 4-Methyl-2-oxopentanoate + CO2 <=> (2S)-2-Isopropyl-3-oxosuccinate (R01652). Non-enzymatic.

dTDP-L-Rha biosynthesis, Glc-1P => dTDP-L-Rha (module M00793, complete in this genome)
Step 1: D-Glucose 1-phosphate <=> dTDP-glucose. dTTP + D-Glucose 1-phosphate <=> Diphosphate + dTDP-glucose (R02328, EC 2.7.7.24). Catalysed by glucose-1-phosphate thymidylyltransferase: rfbA (DK389_12210).
Step 2: dTDP-glucose <=> dTDP-4-oxo-6-deoxy-D-glucose. dTDP-glucose <=> dTDP-4-oxo-6-deoxy-D-glucose + H2O (R06513, EC 4.2.1.46). Catalysed by dTDP-glucose 4,6-dehydratase: rfbB (DK389_12220).
Step 3: dTDP-4-oxo-6-deoxy-D-glucose <=> dTDP-4-dehydro-beta-L-rhamnose (R06514, EC 5.1.3.13). Catalysed by dTDP-4-dehydrorhamnose 3,5-epimerase: rfbC (DK389_12225).
Step 4: dTDP-4-dehydro-beta-L-rhamnose <=> dTDP-L-rhamnose. dTDP-L-rhamnose + NADP+ <=> dTDP-4-dehydro-beta-L-rhamnose + NADPH + H+ (R02777, EC 1.1.1.133). Catalysed by dTDP-4-dehydrorhamnose reductase: rfbD (DK389_12215).

Lipoic acid biosynthesis, plants and bacteria, octanoyl-ACP => dihydrolipoyl-E2/H (module M00881, complete in this genome)
Step 1: Octanoyl-[acp] <=> [Lipoyl-carrier protein E2]-N6-octanoyl-L-lysine. Octanoyl-[acp] + Lipoyl-carrier protein E2 <=> [Lipoyl-carrier protein E2]-N6-octanoyl-L-lysine + Acyl-carrier protein (R12427, EC 2.3.1.181). Catalysed by lipoyl(octanoyl) transferase: DK389_29165.
Step 2: [Lipoyl-carrier protein E2]-N6-octanoyl-L-lysine <=> Enzyme N6-(dihydrolipoyl)lysine. [Lipoyl-carrier protein E2]-N6-octanoyl-L-lysine + [Fe-S] cluster scaffold protein carrying a [4Fe-4S]2+ cluster + 2 S-Adenosyl-L-methionine + 2 Reduced [2Fe-2S] ferredoxin + 8 H+ <=> Enzyme N6-(dihydrolipoyl)lysine + [Fe-S] cluster scaffold protein + 2 Hydrogen sulfide + 4 Fe2+ + 2 L-Methionine + 2 5'-Deoxyadenosine + 2 Oxidized [2Fe-2S] ferredoxin (R12423, EC 2.8.1.8). Catalysed by lipoyl synthase: lipA (DK389_26390).
Step 3: From the substrate of step 1: Octanoyl-[acp] <=> [Glycine cleavage system H]-N6-octanoyl-L-lysine. Octanoyl-[acp] + Glycine cleavage system H <=> [Glycine cleavage system H]-N6-octanoyl-L-lysine + Acyl-carrier protein (R12428, EC 2.3.1.181). Catalysed by lipoyl(octanoyl) transferase: DK389_29165.
Step 4: [Glycine cleavage system H]-N6-octanoyl-L-lysine <=> Dihydrolipoylprotein. [Glycine cleavage system H]-N6-octanoyl-L-lysine + [Fe-S] cluster scaffold protein carrying a [4Fe-4S]2+ cluster + 2 S-Adenosyl-L-methionine + 2 Reduced [2Fe-2S] ferredoxin + 8 H+ <=> Dihydrolipoylprotein + [Fe-S] cluster scaffold protein + 2 Hydrogen sulfide + 4 Fe2+ + 2 L-Methionine + 2 5'-Deoxyadenosine + 2 Oxidized [2Fe-2S] ferredoxin (R12424, EC 2.8.1.8). Catalysed by lipoyl synthase: lipA.

Guanine ribonucleotide degradation, GMP => Urate (module M00959, complete in this genome)
Step 1: GMP <=> Guanosine. GMP + H2O <=> Guanosine + Orthophosphate (R01227, EC 3.1.3.5). Catalysed by 5'-nucleotidase / UDP-sugar diphosphatase: DK389_10855.
Step 2: Guanosine <=> Guanine. Guanosine + Orthophosphate <=> Guanine + alpha-D-Ribose 1-phosphate (R02147, EC 2.4.2.1). Catalysed by purine-nucleoside/S-methyl-5'-thioadenosine phosphorylase / adenosine deaminase: pgeF.
Step 3: Guanine <=> Xanthine. Guanine + H2O <=> Xanthine + Ammonia (R01676, EC 3.5.4.3). Catalysed by guanine deaminase: DK389_03750.
Step 4: Xanthine <=> Urate. Reaction R02103 (DK389_01925, DK389_24445, DK389_26535, DK389_01920, DK389_10470, DK389_26540, DK389_10465, DK389_26545), as in step 7 of module M00958.

Aerobactin biosynthesis, lysine => aerobactin (module M00918, complete in this genome)
Step 1: L-Lysine <=> N6-Hydroxy-L-lysine. L-Lysine + Oxygen + NADPH + H+ <=> N6-Hydroxy-L-lysine + NADP+ + H2O (R00448, EC 1.14.13.59). Catalysed by lysine N6-hydroxylase: DK389_06835.
Step 2: N6-Hydroxy-L-lysine <=> N6-Acetyl-N6-hydroxy-L-lysine. Acetyl-CoA + N6-Hydroxy-L-lysine <=> CoA + N6-Acetyl-N6-hydroxy-L-lysine (R03168, EC 2.3.1.102). Catalysed by acetyl CoA:N6-hydroxylysine acetyl transferase: DK389_06845.
Step 3: N6-Acetyl-N6-hydroxy-L-lysine + Citrate <=> N2-Citryl-N6-acetyl-N6-hydroxy-L-lysine. Citrate + N6-Acetyl-N6-hydroxy-L-lysine + ATP <=> N2-Citryl-N6-acetyl-N6-hydroxy-L-lysine + AMP + Diphosphate (R10090, EC 6.3.2.38). Catalysed by N2-citryl-N6-acetyl-N6-hydroxylysine synthase: DK389_06850.
Step 4: N2-Citryl-N6-acetyl-N6-hydroxy-L-lysine <=> Aerobactin. N2-Citryl-N6-acetyl-N6-hydroxy-L-lysine + N6-Acetyl-N6-hydroxy-L-lysine + ATP <=> Aerobactin + AMP + Diphosphate (R10091, EC 6.3.2.39). Catalysed by aerobactin synthase: DK389_06840.

Serine biosynthesis, glycerate-3P => serine (module M00020, complete in this genome)
Step 1: 3-Phospho-D-glycerate <=> 3-Phosphonooxypyruvate. 3-Phospho-D-glycerate + NAD+ <=> 3-Phosphonooxypyruvate + NADH + H+ (R01513, EC 1.1.1.95). Catalysed by D-3-phosphoglycerate dehydrogenase / 2-oxoglutarate reductase: DK389_00710.
Step 2: 3-Phosphonooxypyruvate <=> O-Phospho-L-serine. O-Phospho-L-serine + 2-Oxoglutarate <=> 3-Phosphonooxypyruvate + L-Glutamate (R04173, EC 2.6.1.52). Catalysed by phosphoserine aminotransferase: DK389_00705.
Step 3: O-Phospho-L-serine <=> L-Serine. O-Phospho-L-serine + H2O <=> L-Serine + Orthophosphate (R00582, EC 3.1.3.3). Catalysed by phosphoserine phosphatase: serB (DK389_17100).

Propanoyl-CoA metabolism, propanoyl-CoA => succinyl-CoA (module M00741, complete in this genome)
Step 1: Propanoyl-CoA <=> (S)-Methylmalonyl-CoA. ATP + Propanoyl-CoA + HCO3- <=> ADP + Orthophosphate + (S)-Methylmalonyl-CoA (R01859, EC 6.4.1.3). Catalysed by propionyl-CoA carboxylase alpha subunit: DK389_19095; propionyl-CoA carboxylase beta subunit: DK389_01500.
Step 2: (S)-Methylmalonyl-CoA <=> (R)-Methylmalonyl-CoA. (R)-Methylmalonyl-CoA <=> (S)-Methylmalonyl-CoA (R02765, EC 5.1.99.1). Catalysed by methylmalonyl-CoA/ethylmalonyl-CoA epimerase: mce (DK389_14305).
Step 3: (R)-Methylmalonyl-CoA <=> Succinyl-CoA (R00833, EC 5.4.99.2). Catalysed by methylmalonyl-CoA mutase: DK389_02630, DK389_18270.

UDP-Glc biosynthesis, Glc => UDP-Glc (module M00549, complete in this genome)
Step 1: alpha-D-Glucose <=> alpha-D-Glucose 6-phosphate. ATP + alpha-D-Glucose <=> ADP + alpha-D-Glucose 6-phosphate (R01786, EC 2.7.1.2). Catalysed by glucokinase: glk (DK389_21840), glk (DK389_23300).
Step 2: alpha-D-Glucose 6-phosphate <=> D-Glucose 1-phosphate. D-Glucose 1-phosphate <=> alpha-D-Glucose 6-phosphate (R00959, EC 5.4.2.2). Catalysed by phosphoglucomutase: DK389_07750; phosphomannomutase / phosphoglucomutase: DK389_31625.
Step 3: D-Glucose 1-phosphate <=> UDP-glucose. UTP + D-Glucose 1-phosphate <=> Diphosphate + UDP-glucose (R00289, EC 2.7.7.9). Catalysed by UTP--glucose-1-phosphate uridylyltransferase: DK389_00185.

Phosphatidylcholine (PC) biosynthesis, PE => PC (module M00091, complete in this genome)
Step 1: Phosphatidylethanolamine <=> Phosphatidyl-N-methylethanolamine. S-Adenosyl-L-methionine + Phosphatidylethanolamine <=> S-Adenosyl-L-homocysteine + Phosphatidyl-N-methylethanolamine (R02056, EC 2.1.1.17). Catalysed by phosphatidylethanolamine/phosphatidyl-N-methylethanolamine N-methyltransferase: DK389_07090, DK389_18970.
Step 2: Phosphatidyl-N-methylethanolamine <=> Phosphatidyl-N-dimethylethanolamine. S-Adenosyl-L-methionine + Phosphatidyl-N-methylethanolamine <=> S-Adenosyl-L-homocysteine + Phosphatidyl-N-dimethylethanolamine (R03424, EC 2.1.1.71). Catalysed by phosphatidylethanolamine/phosphatidyl-N-methylethanolamine N-methyltransferase: DK389_07090, DK389_18970.
Step 3: Phosphatidyl-N-dimethylethanolamine <=> Phosphatidylcholine. S-Adenosyl-L-methionine + Phosphatidyl-N-dimethylethanolamine <=> S-Adenosyl-L-homocysteine + Phosphatidylcholine (R01320, EC 2.1.1.71). Catalysed by phosphatidylethanolamine/phosphatidyl-N-methylethanolamine N-methyltransferase: DK389_07090, DK389_18970.

Glycogen biosynthesis, glucose-1P => glycogen/starch (module M00854, complete in this genome)
Step 1: D-Glucose 1-phosphate <=> UDP-glucose. Reaction R00289 (DK389_00185), as in step 3 of module M00549.
Step 2: UDP-glucose <=> Amylose. UDP-glucose + Amylose <=> UDP + Amylose (R00292, EC 2.4.1.11). Catalysed by glycogen synthase: DK389_31735.
Step 3: From the substrate of step 1: D-Glucose 1-phosphate <=> ADP-glucose. Reaction R00948. No gene is listed for this step.
Step 4: ADP-glucose <=> Amylose. Reaction R02421. No gene is listed for this step.
Step 5: Amylose <=> Starch (R02110, EC 2.4.1.18). Catalysed by 1,4-alpha-glucan branching enzyme: DK389_00320.

GDP-Man biosynthesis, Fru-6P => GDP-Man (module M01000, complete in this genome)
Step 1: D-Fructose 6-phosphate <=> D-Mannose 6-phosphate. D-Mannose 6-phosphate <=> D-Fructose 6-phosphate (R00772, EC 5.3.1.8). Catalysed by mannose-1-phosphate guanylyltransferase / mannose-6-phosphate isomerase: DK389_12195, DK389_13870, DK389_16050.
Step 2: D-Mannose 6-phosphate <=> D-Mannose 1-phosphate (R01818, EC 5.4.2.8). Catalysed by phosphomannomutase / phosphoglucomutase: DK389_31625.
Step 3: D-Mannose 1-phosphate <=> GDP-mannose. GTP + D-Mannose 1-phosphate <=> Diphosphate + GDP-mannose (R00885, EC 2.7.7.13). Catalysed by mannose-1-phosphate guanylyltransferase / mannose-6-phosphate isomerase: DK389_12195, DK389_13870, DK389_16050.

GDP-D-Rha biosynthesis, GDP-Man => GDP-D-Rha (module M01018, complete in this genome)
Step 1: GDP-mannose <=> GDP-4-dehydro-6-deoxy-D-mannose. GDP-mannose <=> GDP-4-dehydro-6-deoxy-D-mannose + H2O (R00888, EC 4.2.1.47). Catalysed by GDPmannose 4,6-dehydratase: gmd (DK389_04275), gmd (DK389_12205).
Step 2: GDP-4-dehydro-6-deoxy-D-mannose <=> GDP-6-deoxy-D-mannose. GDP-6-deoxy-D-mannose + NAD+ <=> GDP-4-dehydro-6-deoxy-D-mannose + NADH + H+ (R03397, EC 1.1.1.281). Catalysed by GDP-4-dehydro-6-deoxy-D-mannose reductase: DK389_04280. Alternatively: GDP-6-deoxy-D-mannose + NADP+ <=> GDP-4-dehydro-6-deoxy-D-mannose + NADPH + H+ (R03399, EC 1.1.1.281). Catalysed by GDP-4-dehydro-6-deoxy-D-mannose reductase: DK389_04280.

Cysteine biosynthesis, serine => cysteine (module M00021, complete in this genome)
Step 1: L-Serine <=> O-Acetyl-L-serine. L-Serine + Acetyl-CoA <=> O-Acetyl-L-serine + CoA (R00586, EC 2.3.1.30). Catalysed by serine O-acetyltransferase: cysE (DK389_05020), cysE (DK389_29595).
Step 2: O-Acetyl-L-serine + Hydrogen sulfide <=> L-Cysteine. O-Acetyl-L-serine + Hydrogen sulfide <=> L-Cysteine + Acetate (R00897, EC 2.5.1.47). Catalysed by cysteine synthase: DK389_12000, cysK (DK389_13520).

Polyamine biosynthesis, arginine => ornithine => putrescine (module M00134, complete in this genome)
Step 1: L-Arginine <=> L-Ornithine. L-Arginine + H2O <=> L-Ornithine + Urea (R00551, EC 3.5.3.1). Catalysed by arginase: rocF (DK389_23980).
Step 2: L-Ornithine <=> Putrescine. L-Ornithine <=> Putrescine + CO2 (R00670, EC 4.1.1.17). Catalysed by ornithine decarboxylase: DK389_14050, DK389_16990.

Phosphate acetyltransferase-acetate kinase pathway, acetyl-CoA => acetate (module M00579, complete in this genome)
Step 1: Acetyl-CoA <=> Acetyl phosphate. Acetyl-CoA + Orthophosphate <=> CoA + Acetyl phosphate (R00230, EC 2.3.1.8). Catalysed by phosphate acetyltransferase: DK389_05135, DK389_25500.
Step 2: Acetyl phosphate <=> Acetate. ATP + Acetate <=> ADP + Acetyl phosphate (R00315, EC 2.7.2.1). Catalysed by acetate kinase: DK389_05130.

CAM (Crassulacean acid metabolism), light (module M00169, complete in this genome)
Step 1: (S)-Malate <=> Pyruvate + CO2. (S)-Malate + NADP+ <=> Pyruvate + CO2 + NADPH + H+ (R00216, EC 1.1.1.40). Catalysed by malate dehydrogenase (oxaloacetate-decarboxylating)(NADP+): DK389_18680, DK389_20490.
Step 2: Pyruvate <=> Phosphoenolpyruvate. ATP + Pyruvate + Orthophosphate <=> AMP + Phosphoenolpyruvate + Diphosphate (R00206, EC 2.7.9.1). Catalysed by pyruvate, orthophosphate dikinase: DK389_31235.

UDP-ManNAcA biosynthesis, UDP-GlcNAc => UDP-ManNAcA (module M01014, complete in this genome)
Step 1: UDP-N-acetyl-alpha-D-glucosamine <=> UDP-N-acetyl-D-mannosamine (R00420, EC 5.1.3.14). Catalysed by UDP-N-acetylglucosamine 2-epimerase (non-hydrolysing): DK389_17945.
Step 2: UDP-N-acetyl-D-mannosamine <=> UDP-N-acetyl-D-mannosaminouronate. UDP-N-acetyl-D-mannosamine + 2 NAD+ + H2O <=> UDP-N-acetyl-D-mannosaminouronate + 2 NADH + 2 H+ (R03317, EC 1.1.1.336). Catalysed by UDP-N-acetyl-D-mannosaminuronic acid dehydrogenase: DK389_17940.

Ethylmalonyl pathway (module M00373, partly present)
Step 1: Acetyl-CoA <=> Acetoacetyl-CoA. 2 Acetyl-CoA <=> CoA + Acetoacetyl-CoA (R00238, EC 2.3.1.9). Catalysed by acetyl-CoA C-acetyltransferase: DK389_11435, DK389_27750.
Step 2: Acetoacetyl-CoA <=> (R)-3-Hydroxybutanoyl-CoA. (R)-3-Hydroxybutanoyl-CoA + NADP+ <=> Acetoacetyl-CoA + NADPH + H+ (R01977, EC 1.1.1.36). Catalysed by acetoacetyl-CoA reductase: DK389_11430.
Step 3: (R)-3-Hydroxybutanoyl-CoA <=> Crotonoyl-CoA. (R)-3-Hydroxybutanoyl-CoA <=> Crotonoyl-CoA + H2O (R03027, EC 4.2.1.55). Catalysed by 3-hydroxybutyryl-CoA dehydratase: DK389_29415.
Step 4: Crotonoyl-CoA <=> (2S)-Ethylmalonyl-CoA. (2S)-Ethylmalonyl-CoA + NADP+ <=> Crotonoyl-CoA + CO2 + NADPH + H+ (R09291, EC 1.3.1.85). Catalysed by crotonyl-CoA carboxylase/reductase: ccrA (DK389_18840).
Step 5: (2S)-Ethylmalonyl-CoA <=> (2R)-Ethylmalonyl-CoA (R09979, EC 5.1.99.1). Catalysed by methylmalonyl-CoA/ethylmalonyl-CoA epimerase: mce.
Step 6: (2R)-Ethylmalonyl-CoA <=> (2S)-Methylsuccinyl-CoA (R09292, EC 5.4.99.63). Catalysed by ethylmalonyl-CoA mutase: DK389_18850.
Step 7: (2S)-Methylsuccinyl-CoA <=> 2-Methylfumaryl-CoA. (2S)-Methylsuccinyl-CoA + Electron-transferring flavoprotein <=> 2-Methylfumaryl-CoA + Reduced electron-transferring flavoprotein (R09293, EC 1.3.8.12). Catalysed by (2S)-methylsuccinyl-CoA dehydrogenase: DK389_01585.
Step 8: 2-Methylfumaryl-CoA <=> L-erythro-3-Methylmalyl-CoA. L-erythro-3-Methylmalyl-CoA <=> 2-Methylfumaryl-CoA + H2O (R05076, EC 4.2.1.148). Catalysed by 2-methylfumaryl-CoA hydratase: DK389_24235.
Step 9: L-erythro-3-Methylmalyl-CoA <=> Propanoyl-CoA + Glyoxylate. Propanoyl-CoA + Glyoxylate <=> L-erythro-3-Methylmalyl-CoA (R00934, EC 4.1.3.24). Catalysed by malyl-CoA/(S)-citramalyl-CoA lyase: DK389_15360, DK389_27325.
Step 10: Glyoxylate <=> L-Malyl-CoA. L-Malyl-CoA <=> Acetyl-CoA + Glyoxylate (R00473, EC 4.1.3.24). Catalysed by malyl-CoA/(S)-citramalyl-CoA lyase: DK389_15360, DK389_27325.
Step 11: L-Malyl-CoA <=> (S)-Malate. Reaction R10612. No gene is listed for this step.
Step 12: From the product of step 9: Propanoyl-CoA <=> (S)-Methylmalonyl-CoA. Reaction R01859 (DK389_19095, DK389_01500), as in step 1 of module M00741.
Step 13: (S)-Methylmalonyl-CoA <=> (R)-Methylmalonyl-CoA. Reaction R02765 (mce), as in step 2 of module M00741.
Step 14: (R)-Methylmalonyl-CoA <=> Succinyl-CoA. Reaction R00833 (DK389_02630, DK389_18270), as in step 3 of module M00741.

Reductive pentose phosphate cycle (Calvin cycle) (module M00165, partly present)
Step 1: CO2 + D-Ribulose 1,5-bisphosphate <=> 3-Phospho-D-glycerate. Reaction R00024. No gene is listed for this step.
Step 2: 3-Phospho-D-glycerate <=> 3-Phospho-D-glyceroyl phosphate. Reaction R01512 (pgk), as in step 4 of module M00003.
Step 3: 3-Phospho-D-glyceroyl phosphate <=> D-Glyceraldehyde 3-phosphate. Reaction R01061 (gap), as in step 5 of module M00003.
Step 4: D-Glyceraldehyde 3-phosphate <=> Glycerone phosphate. Reaction R01015 (DK389_16785), as in step 6 of module M00003.
Step 5: D-Glyceraldehyde 3-phosphate + Glycerone phosphate <=> D-Fructose 1,6-bisphosphate. Reaction R01068 (DK389_03685), as in step 7 of module M00003.
Step 6: D-Fructose 1,6-bisphosphate <=> D-Fructose 6-phosphate. Reaction R00762 (DK389_13495, glpX), as in step 8 of module M00003.
Step 7: D-Fructose 6-phosphate + D-Glyceraldehyde 3-phosphate <=> D-Erythrose 4-phosphate + D-Xylulose 5-phosphate. Reaction R01067 (tkt), as in step 8 of module M00004.
Step 8: D-Erythrose 4-phosphate + Glycerone phosphate <=> Sedoheptulose 1,7-bisphosphate. Sedoheptulose 1,7-bisphosphate <=> Glycerone phosphate + D-Erythrose 4-phosphate (R01829, EC 4.1.2.13). Catalysed by fructose-bisphosphate aldolase, class II: DK389_03685.
Step 9: From the product of step 7: D-Erythrose 4-phosphate + D-Fructose 6-phosphate <=> Sedoheptulose 7-phosphate + D-Glyceraldehyde 3-phosphate. Reaction R08575 (tal), as in step 7 of module M00004.
Step 10: From the product of step 8: Sedoheptulose 1,7-bisphosphate <=> Sedoheptulose 7-phosphate. Sedoheptulose 1,7-bisphosphate + H2O <=> Sedoheptulose 7-phosphate + Orthophosphate (R01845, EC 3.1.3.11, 3.1.3.37). Catalysed by fructose-1,6-bisphosphatase II / sedoheptulose-1,7-bisphosphatase: glpX.
Step 11: Sedoheptulose 7-phosphate + D-Glyceraldehyde 3-phosphate <=> D-Ribose 5-phosphate + D-Xylulose 5-phosphate. Reaction R01641 (tkt), as in step 6 of module M00004.
Step 12: D-Ribose 5-phosphate <=> D-Ribulose 5-phosphate. Reaction R01056 (DK389_17150), as in step 5 of module M00004.
Step 13: From the product of step 11: D-Xylulose 5-phosphate <=> D-Ribulose 5-phosphate. Reaction R01529 (DK389_13485), as in step 4 of module M00004.
Step 14: D-Ribulose 5-phosphate <=> D-Ribulose 1,5-bisphosphate. ATP + D-Ribulose 5-phosphate <=> ADP + D-Ribulose 1,5-bisphosphate (R01523, EC 2.7.1.19). Catalysed by phosphoribulokinase: DK389_13490.
